Murein Biosynthesis in an organism or community that the file does not name
Subsystem of SRR9274824.asm1 (Gibbons-Lab/2021_microbiome_course_data), a genome-scale metabolic model of an organism or community that the file does not name. It holds 5 reactions and 4 genes.
The model file names no subsystems; reactions are grouped by the subsystem or pathway that their identifiers have in BiGG, VMH, KEGG or MetaCyc, so a group may be only a fragment of its pathway.

reaction | equation | compartment | EC | gene rule | PMID
Murein D,D-carboxypeptidase (murein5p3p) (periplasm) | H2O + Two linked disacharide pentapeptide and tripeptide murein units (uncrosslinked, middle of chain) → D-Alanine + Two linked disacharide tetrapeptide and tripeptide murein units (uncrosslinked, middle of chain) | periplasm | 3.4.16.4 | - | -
Murein polymerizing transglycosylase | 2 Undecaprenyl-diphospho-N-acetylmuramoyl-(N-acetylglucosamine)-L-ala-D-glu-meso-2,6-diaminopimeloyl-D-ala-D-ala [cytosol] → 2 H+ [cytosol] + Two linked disacharide pentapeptide murein units (uncrosslinked, middle of chain) [periplasm] + 2 Undecaprenyl diphosphate [cytosol] | several | - | k141_48_14 or k141_48_19 or k141_57_11 or (k141_48_14 and k141_57_11) | -
Murein crosslinking transpeptidase 1A:(A2pm->D-ala) (periplasm) | Two linked disacharide pentapeptide murein units (uncrosslinked, middle of chain) → D-Alanine + Two disacharide linked murein units, pentapeptide crosslinked tetrapeptide (A2pm->D-ala) (middle of chain) | periplasm | - | k141_35_17 or k141_48_19 or k141_57_11 or (k141_35_17 and k141_48_19) or (k141_35_17 and k141_48_19 and k141_57_11) | -
Murein L,D-carboxypeptidase (murein5px4p) (periplasm) | H2O + Two disacharide linked murein units, pentapeptide crosslinked tetrapeptide (A2pm->D-ala) (middle of chain) → D-Alanyl-D-alanine + Two disacharide linked murein units, tripeptide crosslinked tetrapeptide (A2pm->D-ala) (middle of chain) | periplasm | 3.4.17.13 | - | -
Murein crosslinking transpeptidase 1B:(A2pm->A2pm) (periplasm) | Two linked disacharide pentapeptide murein units (uncrosslinked, middle of chain) → D-Alanyl-D-alanine + Two disacharide linked murein units, pentapeptide corsslinked tripeptide (A2pm->A2pm) (middle of chain) | periplasm | - | k141_57_11 | -

Genes: k141_35_17, k141_48_19, k141_57_11, k141_48_14